GCA_000165735.1 (dienerlab/2026_strain_course): L-homocysteine biosynthesis
Organism: an organism or community that the file does not name
3 reactions and 3 genes.

reaction | equation | compartment | EC | gene rule | PMID
rxn00453_c0: O-acetyl-L-homoserine:methanethiol 3-amino-3-carboxypropyltransferase | MTTL + O-Acetyl-L-homoserine -> H+ + L-Methionine + Acetate | cytosol | 2.5.1.49 | GL538187_1_14 or GL538208_1_68 | -
rxn00952_c0: O-acetyl-L-homoserine:hydrogen sulfide S-(3-amino-3-carboxypropyl)transferase | O-Acetyl-L-homoserine + H2S -> Homocysteine + Acetate | cytosol | 2.5.1.49 | GL538187_1_14 or GL538208_1_68 | -
rxn05733_c0: O3-acetyl-L-serine:thiosulfate 2-amino-2-carboxyethyltransferase (reducing, L-cysteine-forming) | O-Acetyl-L-serine + H2S2O3 + trdrd -> H+ + Acetate + L-Cysteine + Sulfite + trdox | cytosol | 2.5.1.49 | GL538177_1_91 or GL538187_1_14 or GL538208_1_68 | -

Genes: GL538187_1_14, GL538208_1_68, GL538177_1_91